Reactions with no subsystem in an organism or community that the file does not name
Subsystem of JX_bin_12_pep (JianfengLiu1/Biohydrogen_GEMs_iMeta), a genome-scale metabolic model of an organism or community that the file does not name. It holds 137 reactions and 7 genes.

1. CTP synthase (NH3) (CTPS1_2)
   ATP + Ammonia + UTP -> ADP + CTP + H+ + Phosphate  (cytosol)
   Genes: JX_bin_12_GM000069

2. Biomass reaction (Growth)
   0.000223 10-Formyltetrahydrofolate + 0.513689 L-Alanine + 0.000223 S-Adenosyl-L-methionine + 0.295792 L-Arginine + 0.241055 L-Asparagine + 0.241055 L-Aspartate + 54.1248 ATP + 0.005205 Calcium + 0.005205 Chloride + 0.000576 Coenzyme A + 0.0001 Co2+ + 0.133508 CTP + 0.000709 Copper + 0.09158 L-Cysteine + 0.026166 DATP + 0.027017 DCTP + 0.027017 DGTP + 0.026166 DTTP + 0.000223 Flavin adenine dinucleotide oxidized + 0.006715 Fe2+ + 0.007808 Iron (Fe3+) + 0.26316 L-Glutamine + 0.26316 L-Glutamate + 0.612638 Glycine + 0.215096 GTP + 48.6015 H2O + 0.094738 L-Histidine + 0.290529 L-Isoleucine + 0.195193 Potassium + 0.450531 L-Leucine + 0.343161 L-Lysine + 0.153686 L-Methionine + 0.008675 Magnesium + 0.000223 5,10-Methylenetetrahydrofolate + 0.000691 Manganese + 0.0001 Menaquinol 8 + 0.001831 Nicotinamide adenine dinucleotide + 0.000447 Nicotinamide adenine dinucleotide phosphate + 0.185265 L-Phenylalanine + 0.221055 L-Proline + 0.000223 Pyridoxal 5'-phosphate + 0.000223 Riboflavin C17H20N4O6 + 0.215792 L-Serine + 0.004338 Sulfate + 0.000223 5,6,7,8-Tetrahydrofolate + 0.000223 Thiamine diphosphate + 0.253687 L-Threonine + 0.056843 L-Tryptophan + 0.137896 L-Tyrosine + 0.1 Undecaprenyl-diphospho-N-acetylmuramoyl-(N-acetylglucosamine)-L-ala-D-glu-meso-2,6-diaminopimeloyl-D-ala-D-ala + 0.144104 UTP + 0.423162 L-Valine + 0.000341 Zinc -> 53.95 ADP + 53.95 H+ + 53.9457 Phosphate + 0.773903 Diphosphate  (cytosol)

3. Cysteine lyase (nadph) (CYSLY3)
   L-Cysteine + H+ + Nicotinamide adenine dinucleotide phosphate - reduced -> L-Alanine + Hydrogen sulfide + Nicotinamide adenine dinucleotide phosphate  (cytosol)
   Genes: JX_bin_12_GM001027

4. Histidinol dehydrogenase (HISTDa_1)
   L-Histidinol + Nicotinamide adenine dinucleotide -> 2 H+ + L-Histidinal + Nicotinamide adenine dinucleotide - reduced  (cytosol)
   Genes: JX_bin_12_GM001047

5. Histidinal dehydrogenase (HISTDb_1)
   H2O + L-Histidinal + Nicotinamide adenine dinucleotide -> H+ + L-Histidine + Nicotinamide adenine dinucleotide - reduced  (cytosol)
   Genes: JX_bin_12_GM001047

6. NADH oxidase (NOX), EC 1.6.3.1, 1.6.3.3
   H+ + Nicotinamide adenine dinucleotide - reduced + O2 -> Hydrogen peroxide + Nicotinamide adenine dinucleotide  (cytosol)
   Genes: JX_bin_12_GM000493

7. Tryptophan synthase (TRPS3_1)
   C'-(3-Indolyl)-glycerol 3-phosphate -> Glyceraldehyde 3-phosphate + Indole  (cytosol)
   Genes: JX_bin_12_GM000422 and JX_bin_12_GM000423

8. Tryptophan synthase (TRPS2_1)
   Indole + L-Serine <-> H2O + L-Tryptophan  (cytosol)
   Genes: JX_bin_12_GM000422 and JX_bin_12_GM000423

9. Aromatic amino acid aminotransferase phenylalanine (araphe2)
   (S)-3-Methyl-2-oxopentanoate + L-Phenylalanine <-> L-Isoleucine + Phenylpyruvate  (cytosol)

10. 2-Oxobutanoate exchange (EX_2obut_e)
   2-Oxobutanoate <->  (extracellular space)

11. 4-Aminobutanoate exchange (EX_4abut_e)
   4-Aminobutanoate <->  (extracellular space)

12. 4-Hydroxy-benzyl alcohol exchange (EX_4hba_e)
   4-Hydroxy-benzyl alcohol <->  (extracellular space)

13. EX_5mdru1p_e
   5-Methylthio-5-deoxy-D-ribulose 1-phosphate <->  (extracellular space)

14. R  3 Hydroxy 4Z decenic acid exchange (EX_R3hdec4e_e)
   3 Hydroxy 4Z decenic acid <->  (extracellular space)

15. R  3 hydroxydecanoic acid exchange (EX_R_3hdcaa_e)
   3 hydroxydecanoic acid <->  (extracellular space)

16. Acetaldehyde exchange (EX_acald_e)
   Acetaldehyde <->  (extracellular space)

17. N-Acetylneuraminate exchange (EX_acnam_e)
   N-Acetylneuraminate <->  (extracellular space)

18. EX actn R LPAREN e RPAREN (EX_actn__R_e)
   R Acetoin <->  (extracellular space)

19. Agmatine exchange (EX_agm_e)
   Agmatine <->  (extracellular space)

20. Beta-Alanine exchange (EX_ala_B_e)
   Beta-Alanine <->  (extracellular space)

21. Ala L asp L exchange (EX_ala_L_asp__L_e)
   Ala L asp L <->  (extracellular space)

22. Ala L glu L exchange (EX_ala_L_glu__L_e)
   Ala L glu L <->  (extracellular space)

23. EX_ala_L_thr__L_e
   Ala-L-Thr-L <->  (extracellular space)

24. L-Alanine exchange (EX_ala__L_e)
   L-Alanine <->  (extracellular space)

25. Ala-gln exchange (EX_ala_gln_e)
   Ala-Gln <->  (extracellular space)

26. Ala-His exchange (EX_ala_his_e)
   Ala-His <->  (extracellular space)

27. Ala-leu exchange (EX_ala_leu_e)
   Ala-Leu <->  (extracellular space)

28. L-alanylglycine exchange (EX_alagly_e)
   L-alanylglycine <->  (extracellular space)

29. AMP exchange (EX_amp_e)
   AMP <->  (extracellular space)

30. N-Acetyl-D-glucosamine(anhydrous)N-Acetylmuramic acid exchange (EX_anhgm_e)
   N-Acetyl-D-glucosamine(anhydrous)N-Acetylmuramic acid <->  (extracellular space)

31. L-Arginine exchange (EX_arg__L_e)
   L-Arginine <->  (extracellular space)

32. L-Asparagine exchange (EX_asn__L_e)
   L-Asparagine <->  (extracellular space)

33. L-Aspartate exchange (EX_asp__L_e)
   L-Aspartate <->  (extracellular space)

34. Biotin exchange (EX_btn_e)
   Biotin <->  (extracellular space)

35. Benzoate exchange (EX_bz_e)
   Benzoate <->  (extracellular space)

36. Calcium exchange (EX_ca2_e), EC 3.6.3.8
   Calcium <->  (extracellular space)

37. Cys-Gly exchange (EX_cgly_e)
   Cys Gly <->  (extracellular space)

38. Citrate exchange (EX_cit_e)
   Citrate <->  (extracellular space)

39. Chloride exchange (EX_cl_e)
   Chloride <->  (extracellular space)

40. CMP exchange (EX_cmp_e)
   CMP <->  (extracellular space)

41. CO2 exchange (EX_co2_e)
   CO2 <->  (extracellular space)

42. EX co LPAREN e RPAREN (EX_co_e)
   Carbon monoxide <->  (extracellular space)

43. EX coa LPAREN e RPAREN (EX_coa_e)
   Coenzyme A <->  (extracellular space)

44. Co2+ exchange (EX_cobalt2_e)
   Co2+ <->  (extracellular space)

45. Cu2+ exchange (EX_cu2_e)
   Copper <->  (extracellular space)

46. L-Cysteine exchange (EX_cys__L_e)
   L-Cysteine <->  (extracellular space)

47. Decanoate (n-C10:0) exchange (EX_dca_e)
   Decanoate (n-C10:0) <->  (extracellular space)

48. Dodecanoate (n-C12:0) exchange (EX_ddca_e)
   Dodecanoate (n-C12:0) <->  (extracellular space)

49. Diacetyl exchange (EX_diact_e)
   Diacetyl <->  (extracellular space)

50. Fe2+ exchange (EX_fe2_e)
   Fe2+ <->  (extracellular space)

51. Fe3+ exchange (EX_fe3_e)
   Iron (Fe3+) <->  (extracellular space)

52. Ferrypyoverdine  P putida KT2440 specific  exchange (EX_fe3pyovd_kt_e)
   Ferrypyoverdine P putida KT2440 specific <->  (extracellular space)

53. EX fol LPAREN e RPAREN (EX_fol_e)
   Folate <->  (extracellular space)

54. Formate exchange (EX_for_e)
   Formate <->  (extracellular space)

55. D-Fructose exchange (EX_fru_e)
   D-Fructose <->  (extracellular space)

56. D-Glucosamine 6-phosphate exchange (EX_gam6p_e)
   D-Glucosamine 6-phosphate <->  (extracellular space)

57. L-Glutamine exchange (EX_gln__L_e)
   L-Glutamine <->  (extracellular space)

58. L-Glutamate exchange (EX_glu__L_e)
   L-Glutamate <->  (extracellular space)

59. Gly asn L exchange (EX_gly_asn__L_e)
   Gly asn L <->  (extracellular space)

60. Gly asp L exchange (EX_gly_asp__L_e)
   Gly asp L <->  (extracellular space)

61. Gly-cys exchange (EX_gly_cys_e)
   Gly-Cys <->  (extracellular space)

62. Glycine exchange (EX_gly_e)
   Glycine <->  (extracellular space)

63. EX_gly_gln_e
   Gly-Gln <->  (extracellular space)

64. Gly glu L exchange (EX_gly_glu__L_e)
   Gly glu L <->  (extracellular space)

65. EX_gly_leu_e
   Gly-Leu <->  (extracellular space)

66. Gly-met exchange (EX_gly_met_e)
   Gly-Met <->  (extracellular space)

67. Gly-Phe exchange (EX_gly_phe_e)
   Gly-Phe <->  (extracellular space)

68. Gly pro L exchange (EX_gly_pro__L_e)
   Gly pro L C7H12N2O3 <->  (extracellular space)

69. Gly-tyr exchange (EX_gly_tyr_e)
   Gly-Tyr <->  (extracellular space)

70. D-Glyceraldehyde exchange (EX_glyald_e)
   D-Glyceraldehyde <->  (extracellular space)

71. Glycine betaine exchange (EX_glyb_e)
   Glycine betaine <->  (extracellular space)

72. Glycerol 3-phosphate exchange (EX_glyc3p_e)
   Glycerol 3-phosphate <->  (extracellular space)

73. EX_glyglygln_e
   Glycine-glycine-glutamine tripeptide <->  (extracellular space)

74. Reduced glutathione exchange (EX_gthrd_e)
   Reduced glutathione <->  (extracellular space)

75. H2 exchange (EX_h2_e)
   Hydrogen <->  (extracellular space)

76. Hydrogen peroxide exchange (EX_h2o2_e)
   Hydrogen peroxide <->  (extracellular space)

77. H2O exchange (EX_h2o_e)
   H2O <->  (extracellular space)

78. Hydrogen sulfide exchange (EX_h2s_e)
   Hydrogen sulfide <->  (extracellular space)

79. H+ exchange (EX_h_e)
   H+ <->  (extracellular space)

80. EX_ham_e
   Hydroxylamine <->  (extracellular space)

81. L-homocysteine exchange (EX_hcys__L_e)
   L-Homocysteine <->  (extracellular space)

82. Hexadecanoate (n-C16:0) exchange (EX_hdca_e)
   Hexadecanoate (n-C16:0) <->  (extracellular space)

83. Hexadecenoate (n-C16:1) exchange (EX_hdcea_e)
   Hexadecenoate (n-C16:1) <->  (extracellular space)

84. L-Histidine exchange (EX_his__L_e)
   L-Histidine <->  (extracellular space)

85. L-Homoserine exchange (EX_hom__L_e)
   L-Homoserine <->  (extracellular space)

86. Hexanoate (n-C6:0) exchange (EX_hxa_e)
   Hexanoate (n-C6:0) <->  (extracellular space)

87. L-Isoleucine exchange (EX_ile__L_e)
   L-Isoleucine <->  (extracellular space)

88. EX_istfrnA_e
   Iron bound extracellular staphyloferrin A <->  (extracellular space)

89. EX_istfrnB_e
   Iron bound extracellular staphyloferrin B <->  (extracellular space)

90. K+ exchange (EX_k_e)
   Potassium <->  (extracellular space)

91. L-Leucine exchange (EX_leu__L_e)
   L-Leucine <->  (extracellular space)

92. L-Lysine exchange (EX_lys__L_e)
   L-Lysine <->  (extracellular space)

93. EX_lysglugly_e
   Lysine-glutamine-glycine tripeptide <->  (extracellular space)

94. EX malthp LPAREN e RPAREN (EX_malthp_e)
   Maltoheptaose <->  (extracellular space)

95. Methanol exchange (EX_meoh_e)
   Methanol <->  (extracellular space)

96. Met L ala L exchange (EX_met_L_ala__L_e)
   Met L ala L C8H16N2O3S <->  (extracellular space)

97. D-Methionine exchange (EX_met__D_e)
   D-Methionine <->  (extracellular space)

98. L-Methionine exchange (EX_met__L_e)
   L-Methionine <->  (extracellular space)

99. L Methionine S oxide exchange (EX_metox_e)
   L Methionine S oxide <->  (extracellular space)

100. Mg exchange (EX_mg2_e)
   Magnesium <->  (extracellular space)

101. Mn2+ exchange (EX_mn2_e)
   Manganese <->  (extracellular space)

102. Ammonia exchange (EX_nh4_e)
   Ammonium <->  (extracellular space)

103. NMN exchange (EX_nmn_e)
   NMN <->  (extracellular space)

104. Nitrite exchange (EX_no2_e)
   Nitrite <->  (extracellular space)

105. Nitrate exchange (EX_no3_e)
   Nitrate <->  (extracellular space)

106. O2 exchange (EX_o2_e)
   O2 <->  (extracellular space)

107. Octadecanoate (n-C18:0) exchange (EX_ocdca_e)
   Octadecanoate (n-C18:0) <->  (extracellular space)

108. Octadecenoate (n-C18:1) exchange (EX_ocdcea_e)
   Octadecenoate (n-C18:1) <->  (extracellular space)

109. Octanoate (n-C8:0) exchange (EX_octa_e)
   Octanoate (n-C8:0) <->  (extracellular space)

110. Phenylacetaldehyde exchange (EX_pacald_e)
   Phenylacetaldehyde <->  (extracellular space)

111. L-Phenylalanine exchange (EX_phe__L_e)
   L-Phenylalanine <->  (extracellular space)

112. Phosphate exchange (EX_pi_e)
   Phosphate <->  (extracellular space)

113. (R)-Pantothenate exchange (EX_pnto__R_e)
   (R)-Pantothenate <->  (extracellular space)

114. Propanoyl phosphate exchange (EX_ppap_e)
   Propanoyl phosphate <->  (extracellular space)

115. L-Proline exchange (EX_pro__L_e)
   L-Proline <->  (extracellular space)

116. EX_prohisglu_e
   Proline-histidine-glutamine tripeptide <->  (extracellular space)

117. Putrescine exchange (EX_ptrc_e)
   Putrescine <->  (extracellular space)

118. Pyoverdine  P putida specific  exchange (EX_pyovd_kt_e)
   Pyoverdine P putida specific <->  (extracellular space)

119. EX s LPAREN e RPAREN (EX_s_e)
   Sulfur <->  (extracellular space)

120. L-Serine exchange (EX_ser__L_e)
   L-Serine <->  (extracellular space)

121. EX_serglugly_e
   Serine-glutamine-glycine tripeptide <->  (extracellular space)

122. Spermidine exchange (EX_spmd_e)
   Spermidine <->  (extracellular space)

123. EX_stfrnA_e
   Staphyloferrin A <->  (extracellular space)

124. EX_stfrnB_e
   Staphyloferrin B <->  (extracellular space)

125. EX_tgt_e
   Tagatose <->  (extracellular space)

126. L-Threonine exchange (EX_thr__L_e)
   L-Threonine <->  (extracellular space)

127. L-Tryptophan exchange (EX_trp__L_e)
   L-Tryptophan <->  (extracellular space)

128. Tetradecanoate (n-C14:0) exchange (EX_ttdca_e)
   Tetradecanoate (n-C14:0) <->  (extracellular space)

129. Tetradecenoate (n-C14:1) exchange (EX_ttdcea_e)
   Tetradecenoate (n-C14:1) <->  (extracellular space)

130. L-Tyrosine exchange (EX_tyr__L_e)
   L-Tyrosine <->  (extracellular space)

131. Undecaprenyl diphosphate exchange (EX_udcpdp_e)
   Undecaprenyl diphosphate <->  (extracellular space)

132. Undecaprenyl phosphate exchange (EX_udcpp_e)
   Undecaprenyl phosphate <->  (extracellular space)

133. L-Valine exchange (EX_val__L_e)
   L-Valine <->  (extracellular space)

134. Zinc exchange (EX_zn2_e)
   Zinc <->  (extracellular space)

135. 2-aceto-2-hydroxybutanoate synthase (ACHBS2)
   2-(alpha-Hydroxyethyl)thiamine diphosphate + 2-Oxobutanoate -> (S)-2-Aceto-2-hydroxybutanoate + H+ + Thiamine diphosphate  (cytosol)
   Genes: JX_bin_12_GM000699

136. Pyruvate acetaldehydetransferase (decarboxylating) (ACLSa_1)
   2 H+ + Pyruvate + Thiamine diphosphate -> 2-(alpha-Hydroxyethyl)thiamine diphosphate + CO2  (cytosol)
   Genes: JX_bin_12_GM000699

137. Acetolactate synthase (ACLSb_1)
   2-(alpha-Hydroxyethyl)thiamine diphosphate + Pyruvate -> (S)-2-Acetolactate + H+ + Thiamine diphosphate  (cytosol)
   Genes: JX_bin_12_GM000699